Propanoate metabolism in Klebsiella pneumoniae UHKPC81
Subsystem of AGORA2 Klebsiella pneumoniae UHKPC81, a genome-scale metabolic model of Klebsiella pneumoniae UHKPC81, version 2.01. It holds 14 reactions and 42 genes.
Reactions are grouped by the subsystem they have in other AGORA2 strains.

1. S Propane 1 2 diol dehydratase, EC 4.2.1.28
   (S)-propane-1,2-diol → Water + Propanal  (cytoplasm)
   Genes: HK36_RS10780 or WP_002917676.1 or WP_002915744.1 or HK36_RS15145 or HK36_RS10770 or HK36_RS15135 or HK36_RS15140 or WP_008806302.1 or HK36_RS10775

2. 1,3-propanediol dehydrogenase, EC 1.1.1.202
   3-Hydroxypropanal + proton + Nicotinamide adenine dinucleotide - reduced → Propane-1,3-diol + Nicotinamide adenine dinucleotide  (cytoplasm)

3. 2-Hydroxybutyrate:NAD+ Oxidoreductase, EC 1.1.1.27
   2-Hydroxybutyrate + Nicotinamide adenine dinucleotide ⇌ 2-Oxobutanoate + proton + Nicotinamide adenine dinucleotide - reduced  (cytoplasm)
   Genes: HK36_RS09265 or HK36_RS18830 or WP_020802420.1 or HK36_RS16490

4. 2-Oxobutanoate formate lyase, EC 2.3.1.54
   2-Oxobutanoate + Coenzyme A → Formate + Propanoyl-CoA  (cytoplasm)
   Genes: HK36_RS19590 or HK36_RS25355 or HK36_RS18375 or HK36_RS07325

5. 2-Methylcitrate Synthase, EC 2.3.3.5
   Water + Oxaloacetate + Propanoyl-CoA → 2-methylcitrate(3-) + Coenzyme A + proton  (cytoplasm)
   Genes: HK36_RS17520

6. Propanoyl-CoA:FAD 2,3-oxidoreductase
   Flavin adenine dinucleotide oxidized + Propanoyl-CoA ⇌ Flavin adenine dinucleotide reduced + acryloyl-CoA(4-)  (cytoplasm)
   Genes: HK36_RS06365 or WP_004223003.1 or HK36_RS06375

7. Phosphate acetyltransferase, EC 2.3.1.8
   hydrogenphosphate + Propanoyl-CoA → Coenzyme A + Propanoyl phosphate  (cytoplasm)
   Genes: WP_002913196.1 or HK36_RS17790 or WP_004185055.1

8. Propionate kinase, EC 2.7.2.1
   ADP + Propanoyl phosphate ⇌ ATP + Propionate  (cytoplasm)
   Genes: HK36_RS19585 or WP_002913195.1 or HK36_RS17795 or WP_015958924.1 or HK36_RS19585 or HK36_RS10695 or HK36_RS19585 or WP_015958924.1

9. Acetate Coenzyme A Ligase (ADP-Forming), EC 6.2.1.13
   ATP + Coenzyme A + Propionate → ADP + hydrogenphosphate + Propanoyl-CoA  (cytoplasm)
   Genes: unknown gene and (WP_002885145.1 or HK36_RS09735)

10. S 2 Methyl 3 oxopropanoyl CoA pyruvate carboxyltransferase
   (S)-methylmalonyl-CoA(5-) + Pyruvate ⇌ Oxaloacetate + Propanoyl-CoA  (cytoplasm)
   Genes: WP_002886928.1 or HK36_RS03625

11. Malonyl CoA pyruvate carboxytransferase
   Malonyl-CoA + Pyruvate ⇌ Acetyl-CoA + Oxaloacetate  (cytoplasm)
   Genes: WP_002886928.1 or HK36_RS03625

12. 3-Hydroxypropionate Dehydrogenase, EC 1.1.1.59
   3-hydroxypropionate + Nicotinamide adenine dinucleotide ⇌ proton + 3-oxopropanoate + Nicotinamide adenine dinucleotide - reduced  (cytoplasm)
   Genes: HK36_RS00710

13. 3-Oxopropanoate:NADP+ oxidoreductase (decarboxylating, CoA-acetylating)
   Coenzyme A + 3-oxopropanoate + Nicotinamide adenine dinucleotide phosphate ⇌ proton + Malonyl-CoA + Nicotinamide adenine dinucleotide phosphate - reduced  (cytoplasm)
   Genes: HK36_RS01520 or HK36_RS07950 or WP_020802875.1 or WP_002920570.1 or WP_002913227.1

14. Acetoacetyl Coenzyme A:Acetate Coa-Transferase, EC 6.2.1.16
   Acetoacetate + ATP + Coenzyme A → Acetoacetyl-CoA + AMP + Diphosphate  (cytoplasm)
   Genes: unknown gene and (WP_002910904.1 or WP_020802838.1 or HK36_RS19415)

Genes: HK36_RS10780, WP_002917676.1, WP_002915744.1, HK36_RS15145, HK36_RS10770, HK36_RS15135, HK36_RS15140, WP_008806302.1, HK36_RS10775, HK36_RS09265, HK36_RS18830, WP_020802420.1, HK36_RS16490, HK36_RS00710, WP_002910904.1, WP_020802838.1, HK36_RS19415, WP_002885145.1, HK36_RS09735, WP_002886928.1, HK36_RS03625, HK36_RS17520, HK36_RS01520, HK36_RS07950, WP_020802875.1, WP_002920570.1, WP_002913227.1, HK36_RS19590, HK36_RS25355, HK36_RS18375, HK36_RS07325, HK36_RS19585, WP_002913195.1, HK36_RS17795, WP_015958924.1, HK36_RS10695, HK36_RS06365, WP_004223003.1, HK36_RS06375, WP_002913196.1, HK36_RS17790, WP_004185055.1